Glycolysis / Gluconeogenesis in Ruminococcus sp. SR1/5
Subsystem of Path2Models BMID000000142583, a genome-scale metabolic model of Ruminococcus sp. SR1/5. It holds 35 reactions and 30 genes.
The model assigns no subsystems; reactions are grouped by the KEGG pathway of their KEGG reaction, so a group may be only a fragment of its pathway. Arrows are two-way because the pipeline did not curate directions.

1. D-fructose-1,6-bisphosphate D-glyceraldehyde-3-phosphate-lyase (glycerone-phosphate-forming), EC 4.1.2.13
   D-fructofuranose 1,6-bisphosphate(4-) <=> D-glyceraldehyde 3-phosphate + glycerone phosphate  (intracellular)
   Genes: CK1_01430 or CK1_35770

2. D-glyceraldehyde-3-phosphate:NAD+ oxidoreductase (phosphorylating), EC 1.2.1.12, 1.2.1.13, 1.2.1.59
   H(+) + NADH(2-) + 3-phosphonato-D-glyceroyl phosphate(4-) <=> D-glyceraldehyde 3-phosphate + NAD(+) + phosphate  (intracellular)
   Genes: CK1_33930

3. D-glyceraldehyde-3-phosphate aldose-ketose-isomerase, EC 5.3.1.1
   glycerone phosphate <=> D-glyceraldehyde 3-phosphate  (intracellular)
   Genes: CK1_33950

4. D-glyceraldehyde-3-phosphate:NADP+ oxidoreductase (phosphorylating), EC 1.2.1.13, 1.2.1.59
   H(+) + 3-phosphonato-D-glyceroyl phosphate(4-) + NADPH <=> NADP(+) + D-glyceraldehyde 3-phosphate + phosphate  (intracellular)
   Genes: CK1_33930

5. Ethanol:NADP+ oxidoreductase, EC 1.1.1.1, 1.1.1.184, 1.1.1.191, 1.1.1.2, 1.1.1.21, 1.1.1.215, 1.1.1.263, 1.1.1.265, 1.1.1.283, 1.1.1.71, 1.1.1.72, 1.1.1.79, 1.1.1.91
   H(+) + NADPH + acetaldehyde <=> ethanol + NADP(+)  (intracellular)
   Genes: CK1_24440

6. ethanol:NAD+ oxidoreductase, EC 1.1.1.1, 1.1.1.6, 1.1.1.71, 1.1.1.78
   H(+) + NADH(2-) + acetaldehyde <=> ethanol + NAD(+)  (intracellular)
   Genes: CK1_24440

7. ethanol:cytochrome c oxidoreductase, EC 1.1.2.8
   2 H(+) + 2 ferrocytochrome c + acetaldehyde <=> 2 ferricytochrome c + ethanol  (intracellular)
   Genes: CK1_24440

8. ethanol:cytochrome c oxidoreductase, EC 1.1.2.7
   2 H(+) + 2 a reduced cytochrome cL + acetaldehyde <=> ethanol + 2 Cytochrome cL  (intracellular)
   Genes: CK1_24440

9. (S)-Lactate:NAD+ oxidoreductase, EC 1.1.1.27
   H(+) + NADH(2-) + pyruvate <=> (S)-lactate + NAD(+)  (intracellular)
   Genes: CK1_24120

10. ATP:D-fructose-6-phosphate 1-phosphotransferase, EC 2.7.1.11
   H(+) + D-fructofuranose 1,6-bisphosphate(4-) + ADP <=> ATP + beta-D-fructofuranose 6-phosphate(2-)  (intracellular)
   Genes: CK1_17200 or CK1_30390 or CK1_36540 or CK1_00530

11. D-Fructose-1,6-bisphosphate 1-phosphohydrolase, EC 3.1.3.11
   H2O + D-fructofuranose 1,6-bisphosphate(4-) <=> beta-D-fructofuranose 6-phosphate(2-) + phosphate  (intracellular)
   Genes: CK1_00530 or CK1_17200 or CK1_30390 or CK1_36540

12. alpha-D-Glucose 6-phosphate ketol-isomerase, EC 5.3.1.9
   beta-D-fructofuranose 6-phosphate(2-) <=> alpha-D-glucose 6-phosphate(2-)  (intracellular)
   Genes: CK1_11290

13. alpha-D-Glucose 1-phosphate 1,6-phosphomutase, EC 5.4.2.10, 5.4.2.2, 5.4.2.5, 5.4.2.6, 5.4.2.8
   alpha-D-glucose 6-phosphate(2-) <=> alpha-D-glucose 1-phosphate(2-)  (intracellular)
   Genes: CK1_06220 or CK1_35510

14. alpha-D-Glucose 6-phosphate ketol-isomerase, EC 5.1.3.15, 5.3.1.9
   alpha-D-glucose 6-phosphate(2-) <=> beta-D-glucose 6-phosphate(2-)  (intracellular)
   Genes: CK1_11290

15. D-glucose-6-phosphate aldose-ketose-isomerase, EC 5.3.1.9
   beta-D-fructofuranose 6-phosphate(2-) <=> beta-D-glucose 6-phosphate(2-)  (intracellular)
   Genes: CK1_11290

16. ATP:beta-D-glucose 6-phosphotransferase, EC 2.7.1.1, 2.7.1.2
   H(+) + beta-D-glucose 6-phosphate(2-) + ADP <=> beta-D-glucose + ATP  (intracellular)
   Genes: CK1_20330

17. D-glucose 1-epimerase, EC 5.1.3.3
   beta-D-glucose <=> alpha-D-glucose  (intracellular)
   Genes: CK1_30800

18. ATP:alpha-D-glucose 6-phosphotransferase, EC 2.7.1.1, 2.7.1.2
   H(+) + alpha-D-glucose 6-phosphate(2-) + ADP <=> ATP + alpha-D-glucose  (intracellular)
   Genes: CK1_20330

19. alpha-D-Glucose 6-phosphate phosphohydrolase, EC 3.1.3.9
   H2O + alpha-D-glucose 6-phosphate(2-) <=> phosphate + alpha-D-glucose  (intracellular)
   Genes: CK1_20330

20. Polyphosphate:D-glucose 6-phosphotransferase, EC 2.7.1.63
   an oligophosphate + alpha-D-glucose <=> an oligophosphate + alpha-D-glucose 6-phosphate(2-)  (intracellular)
   Genes: CK1_20330

21. Polyphosphate:D-glucose 6-phosphotransferase, EC 2.7.1.63
   beta-D-glucose + an oligophosphate <=> an oligophosphate + beta-D-glucose 6-phosphate(2-)  (intracellular)
   Genes: CK1_20330

22. Arbutin 6-phosphate glucohydrolase, EC 3.2.1.86
   H2O + arbutin 6-phosphate <=> hydroquinone + beta-D-glucose 6-phosphate(2-)  (intracellular)
   Genes: CK1_25510

23. Salicin 6-phosphate glucohydrolase, EC 3.2.1.86
   H2O + salicin-6-phosphate <=> salicyl alcohol + beta-D-glucose 6-phosphate(2-)  (intracellular)
   Genes: CK1_25510

24. ADP:D-glucose 6-phosphotransferase, EC 2.7.1.147
   H(+) + AMP + beta-D-glucose 6-phosphate(2-) <=> beta-D-glucose + ADP  (intracellular)
   Genes: CK1_20330

25. ADP:D-glucose 6-phosphotransferase, EC 2.7.1.147
   H(+) + AMP + alpha-D-glucose 6-phosphate(2-) <=> ADP + alpha-D-glucose  (intracellular)
   Genes: CK1_20330

26. ADP:D-fructose-6-phosphate 1-phosphotransferase, EC 2.7.1.146
   H(+) + AMP + D-fructofuranose 1,6-bisphosphate(4-) <=> ADP + beta-D-fructofuranose 6-phosphate(2-)  (intracellular)
   Genes: CK1_00530 or CK1_17200 or CK1_30390 or CK1_36540

27. ATP:3-phospho-D-glycerate 1-phosphotransferase, EC 2.7.2.3
   3-phosphonato-D-glyceroyl phosphate(4-) + ADP <=> 3-phospho-D-glycerate + ATP  (intracellular)
   Genes: CK1_33940

28. 2-Phospho-D-glycerate 2,3-phosphomutase, EC 5.4.2.1, 5.4.2.4
   3-phospho-D-glycerate <=> 2-phospho-D-glycerate  (intracellular)
   Genes: CK1_30750 or CK1_34020 or CK1_40070

29. 2-phospho-D-glycerate hydro-lyase (phosphoenolpyruvate-forming), EC 4.2.1.11
   H2O + phosphoenolpyruvate <=> 2-phospho-D-glycerate  (intracellular)
   Genes: CK1_01230 or CK1_31180

30. ATP:pyruvate 2-O-phosphotransferase, EC 2.7.1.40
   pyruvate + ATP <=> H(+) + ADP + phosphoenolpyruvate  (intracellular)
   Genes: CK1_12230

31. ATP:oxaloacetate carboxy-lyase (transphosphorylating;phosphoenolpyruvate-forming), EC 4.1.1.49
   CO(2) + ADP + phosphoenolpyruvate <=> ATP + oxaloacetate  (intracellular)
   Genes: CK1_21490

32. GTP:oxaloacetate carboxy-lyase (adding GTP;phosphoenolpyruvate-forming), EC 4.1.1.32
   H(+) + oxaloacetate + GTP <=> CO(2) + GDP(2-) + phosphoenolpyruvate  (intracellular)
   Genes: CK1_21490

33. pyruvate:thiamin diphosphate acetaldehydetransferase (decarboxylating), EC 1.2.4.1, 2.2.1.6, 4.1.1.1
   H(+) + H(+) + pyruvate + Thiamine diphosphate <=> CO(2) + 2-Hydroxyethyl-ThPP  (intracellular)
   Genes: CK1_13040 or CK1_22030 or CK1_30980 or CK1_35910

34. pyruvate:ferredoxin 2-oxidoreductase (CoA-acetylating), EC 1.2.7.-, 1.2.7.1
   H(+) + CO(2) + reduced ferredoxin + acetyl-CoA(4-) <=> CoA + oxidized ferredoxin + pyruvate  (intracellular)
   Genes: CK1_20720 or CK1_05800

35. ITP:oxaloacetate carboxy-lyase (adding ITP; phosphoenolpyruvate-forming), EC 4.1.1.32, 4.1.1.49
   H(+) + CO(2) + phosphoenolpyruvate + IDP <=> ITP(3-) + oxaloacetate  (intracellular)
   Genes: CK1_21490